One subsystem of LPL_RA3 (Devlin-Moyer/macaw), a genome-scale metabolic model of Lactiplantibacillus plantarum WCFS1: 62 reactions and 53 genes.

1. ATP phosphohydrolase, EC 3.6.1.3, 3.6.1.5, 3.6.1.8, 3.6.1.15
   H2O + ATP → ADP + Orthophosphate  (system)
   Genes: lp_3055 or lp_3363 or lp_3435 or lp_3327 or lp_1154 or lp_1919 or lp_3398 or lp_0124

2. ATP:AMP phosphotransferase, EC 2.7.4.3
   ATP + AMP ⇌ 2 ADP  (system)
   Genes: lp_1058

3. adenosine 5'-monophosphate phosphohydrolase, EC 3.1.3.5
   H2O + AMP ⇌ Orthophosphate + Adenosine  (system)
   Genes: lp_2056 or lp_2237

4. Adenosine ribohydrolase, EC 3.2.2.1, 3.2.2.7, 3.2.2.8
   H2O + Adenosine ⇌ D-Ribose + Adenine  (system)
   Genes: lp_2825 or lp_2591 or lp_3615 or lp_0363

5. AMP:diphosphate phospho-D-ribosyltransferase, EC 2.4.2.7, 2.4.2.8
   Diphosphate + AMP ⇌ 5-Phospho-alpha-D-ribose 1-diphosphate + Adenine  (system)
   Genes: lp_2086 or lp_0546

6. 5-phosphoribosylamine:diphosphate phospho-alpha-D-ribosyltransferase (glutamate-amidating), EC 2.4.2.14
   Diphosphate + L-Glutamate + 5-Phosphoribosylamine ⇌ H2O + L-Glutamine + 5-Phospho-alpha-D-ribose 1-diphosphate  (system)
   Genes: lp_2723

7. Xanthosine-5'-phosphate:L-glutamine amido-ligase (AMP-forming), EC 6.3.5.2
   H2O + ATP + L-Glutamine + Xanthosine 5'-phosphate ⇌ Diphosphate + AMP + L-Glutamate + GMP  (system)
   Genes: lp_0914

8. 5'-Phosphoribosylformylglycinamide:L-glutamine amido-ligase (ADP-forming), EC 6.3.5.3
   H2O + ATP + L-Glutamine + 5'-Phosphoribosyl-N-formylglycinamide ⇌ ADP + Orthophosphate + L-Glutamate + 2-(Formamido)-N1-(5'-phosphoribosyl)acetamidine  (system)
   Genes: lp_2724

9. 2-(Formamido)-N1-(5-phosphoribosyl)acetamidine cyclo-ligase (ADP-forming), EC 6.3.3.1
   ATP + 2-(Formamido)-N1-(5'-phosphoribosyl)acetamidine ⇌ ADP + Orthophosphate + Aminoimidazole ribotide  (system)
   Genes: lp_2722

10. 5-amino-1-(5-phospho-D-ribosyl)imidazole:carbon-dioxide ligase (ADP-forming), EC 6.3.4.18
   ATP + HCO3- + Aminoimidazole ribotide ⇌ ADP + Orthophosphate + 5-Carboxyamino-1-(5-phospho-D-ribosyl)imidazole  (system)
   Genes: lp_2728 or lp_1141

11. 5-carboxyamino-1-(5-phospho-D-ribosyl)imidazole carboxymutase, EC 5.4.99.18
   5-Carboxyamino-1-(5-phospho-D-ribosyl)imidazole ⇌ 1-(5-Phospho-D-ribosyl)-5-amino-4-imidazolecarboxylate  (system)
   Genes: lp_2729

12. 1-(5-Phosphoribosyl)-5-amino-4-carboxyimidazole:L-aspartate ligase (ADP-forming), EC 6.3.2.6
   ATP + L-Aspartate + 1-(5-Phospho-D-ribosyl)-5-amino-4-imidazolecarboxylate ⇌ ADP + Orthophosphate + 1-(5'-Phosphoribosyl)-5-amino-4-(N-succinocarboxamide)-imidazole  (system)
   Genes: lp_2727

13. 1-(5'-Phosphoribosyl)-5-amino-4-(N-succinocarboxamide)-imidazole AMP-lyase, EC 4.3.2.2
   1-(5'-Phosphoribosyl)-5-amino-4-(N-succinocarboxamide)-imidazole ⇌ Fumarate + 1-(5'-Phosphoribosyl)-5-amino-4-imidazolecarboxamide  (system)
   Genes: lp_3269

14. N6-(1,2-dicarboxyethyl)AMP AMP-lyase (fumarate-forming), EC 4.3.2.2
   N6-(1,2-Dicarboxyethyl)-AMP ⇌ AMP + Fumarate  (system)
   Genes: lp_3269

15. 1-(5'-Phosphoribosyl)-5-amino-4-imidazolecarboxamide:pyrophosphate phosphoribosyltransferase, EC 2.4.2.7
   Diphosphate + 1-(5'-Phosphoribosyl)-5-amino-4-imidazolecarboxamide ⇌ 5-Phospho-alpha-D-ribose 1-diphosphate + 5-Amino-4-imidazolecarboxyamide  (system)
   Genes: lp_2086

16. IMP:diphosphate phospho-D-ribosyltransferase, EC 2.4.2.8
   Diphosphate + IMP ⇌ 5-Phospho-alpha-D-ribose 1-diphosphate + Hypoxanthine  (system)
   Genes: lp_0546 or lp_0545

17. GMP:diphosphate 5-phospho-alpha-D-ribosyltransferase, EC 2.4.2.7, 2.4.2.8, 2.4.2.22
   Diphosphate + GMP ⇌ 5-Phospho-alpha-D-ribose 1-diphosphate + Guanine  (system)
   Genes: lp_2086 or lp_0546 or lp_1139 or lp_0545

18. XMP:pyrophosphate phosphoribosyltransferase, EC 2.4.2.8, 2.4.2.22
   Diphosphate + Xanthosine 5'-phosphate ⇌ 5-Phospho-alpha-D-ribose 1-diphosphate + Xanthine  (system)
   Genes: lp_0546 or lp_1139 or lp_0545

19. Adenine aminohydrolase, EC 3.5.4.2
   H2O + Adenine ⇌ Ammonia + Hypoxanthine  (system)
   Genes: lp_3334

20. 10-Formyltetrahydrofolate:5'-phosphoribosyl-5-amino-4-imidazolecarboxamide formyltransferase, EC 2.1.2.3
   10-Formyltetrahydrofolate + 1-(5'-Phosphoribosyl)-5-amino-4-imidazolecarboxamide ⇌ Tetrahydrofolate + 1-(5'-Phosphoribosyl)-5-formamido-4-imidazolecarboxamide  (system)
   Genes: lp_2720

21. 10-Formyltetrahydrofolate:5'-phosphoribosylglycinamide formyltransferase, EC 2.1.2.2
   10-Formyltetrahydrofolate + 5'-Phosphoribosylglycinamide ⇌ Tetrahydrofolate + 5'-Phosphoribosyl-N-formylglycinamide  (system)
   Genes: lp_2721

22. IMP 1,2-hydrolase (decyclizing), EC 2.1.2.3, 3.5.4.10
   H2O + IMP ⇌ 1-(5'-Phosphoribosyl)-5-formamido-4-imidazolecarboxamide  (system)
   Genes: lp_2720

23. ATP:GMP phosphotransferase, EC 2.7.4.8
   ATP + GMP ⇌ ADP + GDP  (system)
   Genes: lp_1612

24. inosine-5'-phosphate:NADP+ oxidoreductase (aminating);, EC 1.7.1.7
   NADPH + H+ + GMP → NADP+ + Ammonia + IMP  (system)
   Genes: lp_3271

25. inosine 5'-monophosphate phosphohydrolase, EC 3.1.3.5, 3.1.3.99
   H2O + IMP ⇌ Orthophosphate + Inosine  (system)
   Genes: lp_2056 or lp_2237

26. Inosine ribohydrolase, EC 3.2.2.1, 3.2.2.2, 3.2.2.8
   H2O + Inosine → D-Ribose + Hypoxanthine  (system)
   Genes: lp_2825 or lp_2591 or lp_3615 or lp_0363

27. IMP:NAD+ oxidoreductase, EC 1.1.1.205
   H2O + NAD+ + IMP ⇌ NADH + H+ + Xanthosine 5'-phosphate  (system)
   Genes: lp_3194

28. Xanthosine-5'-phosphate:ammonia ligase (AMP-forming), EC 6.3.5.2
   ATP + Ammonia + Xanthosine 5'-phosphate ⇌ Diphosphate + AMP + GMP  (system)
   Genes: lp_0914

29. guanosine 5'-monophosphate phosphohydrolase, EC 3.1.3.5
   H2O + GMP ⇌ Orthophosphate + Guanosine  (system)
   Genes: lp_2056 or lp_2237

30. Guanosine ribohydrolase, EC 3.2.2.1, 3.2.2.8
   H2O + Guanosine → D-Ribose + Guanine  (system)
   Genes: lp_2825 or lp_2591 or lp_3615 or lp_0363

31. xanthosine 5'-phosphate phosphohydrolase, EC 3.1.3.5
   H2O + Xanthosine 5'-phosphate ⇌ Orthophosphate + Xanthosine  (system)
   Genes: lp_2056 or lp_2237

32. Xanthosine ribohydrolase, EC 3.2.2.1
   H2O + Xanthosine → D-Ribose + Xanthine  (system)
   Genes: lp_2825 or lp_2591 or lp_3615 or lp_0363

33. IMP:L-aspartate ligase (GDP-forming), EC 6.3.4.4
   GTP + L-Aspartate + IMP ⇌ Orthophosphate + GDP + N6-(1,2-Dicarboxyethyl)-AMP  (system)
   Genes: lp_3270

34. adenosine 3',5'-phosphate 5'-nucleotidohydrolase, EC 3.1.4.17, 3.1.4.53
   H2O + 3',5'-Cyclic AMP → AMP  (system)
   Genes: lp_3251

35. GTP diphosphohydrolase (diphosphate-forming);, EC 3.6.1.8, 3.6.1.-
   H2O + GTP → Diphosphate + GMP  (system)
   Genes: lp_2267

36. ATP:GTP 3'-diphosphotransferase, EC 2.7.6.5
   ATP + GTP → AMP + Guanosine 3'-diphosphate 5'-triphosphate  (system)
   Genes: lp_1987 or lp_2223 or lp_0293

37. guanosine 3'-diphosphate 5'-triphosphate 5'-phosphohydrolase, EC 3.6.1.11, 3.6.1.40
   H2O + Guanosine 3'-diphosphate 5'-triphosphate ⇌ Orthophosphate + Guanosine 3',5'-bis(diphosphate)  (system)
   Genes: lp_0841 or lp_0446

38. guanosine-3',5'-bis(diphosphate) 3'-diphosphohydrolase, EC 3.1.7.2
   H2O + Guanosine 3',5'-bis(diphosphate) ⇌ Diphosphate + GDP  (system)
   Genes: lp_1987

39. GTP:pyruvate 2-O-phosphotransferase, EC 2.7.1.40
   Pyruvate + GTP ⇌ GDP + Phosphoenolpyruvate  (system)
   Genes: lp_1897

40. dATP:pyruvate 2-O-phosphotransferase, EC 2.7.1.40
   Pyruvate + dATP ⇌ Phosphoenolpyruvate + dADP  (system)
   Genes: lp_1897

41. dGTP:pyruvate 2-O-phosphotransferase, EC 2.7.1.40
   Pyruvate + dGTP ⇌ Phosphoenolpyruvate + dGDP  (system)
   Genes: lp_1897

42. 2'-Deoxyguanosine 5'-diphosphate:oxidized-thioredoxin 2'-oxidoreductase, EC 1.17.4.1
   H2O + Thioredoxin disulfide + dGDP ⇌ GDP + Thioredoxin  (system)
   Genes: lp_0693 or lp_0692

43. 2'-Deoxyadenosine 5'-triphosphate:oxydized-thioredoxin 2'-oxidoreductase, EC 1.17.4.2
   H2O + dATP + Thioredoxin disulfide ⇌ ATP + Thioredoxin  (system)
   Genes: lp_2932

44. 2'-Deoxyadenosine 5'-diphosphate:oxidized-thioredoxin 2'-oxidoreductase, EC 1.17.4.1
   H2O + dADP + Thioredoxin disulfide ⇌ ADP + Thioredoxin  (system)
   Genes: lp_0693 or lp_0692

45. 2'-Deoxyguanosine 5'-triphosphate:oxydized-thioredoxin 2'-oxidoreductase, EC 1.17.4.2
   H2O + dGTP + Thioredoxin disulfide ⇌ GTP + Thioredoxin  (system)
   Genes: lp_2932

46. ATP:dGMP phosphotransferase, EC 2.7.4.8, 2.7.4.12
   ATP + dGMP ⇌ ADP + dGDP  (system)
   Genes: lp_1612

47. ATP:dAMP phosphotransferase, EC 2.7.4.3, 2.7.4.11
   ATP + dAMP ⇌ ADP + dADP  (system)
   Genes: lp_1058

48. ATP:sulfate adenylyltransferase, EC 2.7.7.4
   ATP + Sulfate ⇌ Diphosphate + Adenylyl sulfate  (system)
   Genes: lp_1379 or lp_2119 or lp_1378

49. ATP:adenylylsulfate 3'-phosphotransferase, EC 2.7.1.25
   ATP + Adenylyl sulfate ⇌ ADP + 3'-Phosphoadenylyl sulfate  (system)
   Genes: lp_1379 or lp_2119

50. Inosine 5'-triphosphate pyrophosphohydrolase, EC 3.6.1.8, 3.6.1.-
   H2O + ITP → Diphosphate + IMP  (system)
   Genes: lp_2267

51. 2'-Deoxyguanosine 5'-triphosphate diphosphohydrolase, EC 3.6.1.-
   H2O + dGTP → Diphosphate + dGMP  (system)
   Genes: lp_2267

52. 2'-deoxyguanosine 5'-monophosphate phosphohydrolase, EC 3.1.3.5, 3.1.3.89
   H2O + dGMP ⇌ Orthophosphate + Deoxyguanosine  (system)
   Genes: lp_2056 or lp_2237

53. 2'-deoxyadenosine 5'-monophosphate phosphohydrolase, EC 3.1.3.5, 3.1.3.89
   H2O + dAMP ⇌ Orthophosphate + Deoxyadenosine  (system)
   Genes: lp_2056 or lp_2237

54. XTP pyrophosphohydrolase;, EC 3.6.1.66, 3.6.1.-
   H2O + XTP → Diphosphate + Xanthosine 5'-phosphate  (system)
   Genes: lp_2267

55. (S)-ureidoglycolate:NAD+ oxidoreductase, EC 1.1.1.154, 1.1.1.350
   NAD+ + (-)-Ureidoglycolate ⇌ NADH + H+ + Oxalureate  (system)
   Genes: lp_3150 or lp_1082

56. (S)-Ureidoglycolate:NADP+ oxidoreductase, EC 1.1.1.154
   NADP+ + (-)-Ureidoglycolate ⇌ NADPH + H+ + Oxalureate  (system)
   Genes: lp_3150 or lp_1082

57. 2'-Deoxyinosine-5'-triphosphate pyrophosphohydrolase;, EC 3.6.1.66, 3.6.1.-
   H2O + dITP → Diphosphate + 2'-Deoxyinosine 5'-phosphate  (system)
   Genes: lp_2267

58. 2',3'-Cyclic AMP 3'-nucleotidohydrolase, EC 3.1.4.16
   H2O + 2',3'-Cyclic AMP → 3'-AMP  (system)
   Genes: lp_3400

59. adenosine 3'-phosphate phosphohydrolase, EC 3.1.3.6
   H2O + 3'-AMP → Orthophosphate + Adenosine  (system)
   Genes: lp_3400

60. 5-Phospho-D-ribosylamine:glycine ligase (ADP-forming), EC 6.3.4.13
   ATP + Glycine + 5-Phosphoribosylamine ⇌ ADP + Orthophosphate + 5'-Phosphoribosylglycinamide  (system)
   Genes: lp_2719

61. 2',3'-Cyclic GMP 3'-nucleotidohydrolase, EC 3.1.4.16
   H2O + 2',3'-Cyclic GMP → Guanosine 3'-phosphate  (system)
   Genes: lp_3400

62. Guanosine 3'-phosphate phosphohydrolase, EC 3.1.3.6
   H2O + Guanosine 3'-phosphate → Orthophosphate + Guanosine  (system)
   Genes: lp_3400

Genes: lp_3055, lp_3363, lp_3435, lp_3327, lp_1154, lp_1919, lp_3398, lp_0124, lp_1058, lp_2056, lp_2237, lp_2086, lp_0546, lp_3251, lp_1612, lp_1987, lp_2267, lp_2223, lp_0293, lp_1897, lp_1379, lp_2119, lp_1378, lp_2723, lp_3269, lp_2720, lp_3194, lp_0545, lp_3271, lp_3270, lp_1139, lp_0914, lp_3334, lp_2825, lp_2591, lp_3615, lp_0363, lp_3400, lp_2932, lp_0693, lp_0692, lp_3150, lp_1082, lp_0841, lp_0446, lp_2719, lp_2722, lp_2721, lp_2724, lp_2727, lp_2728, lp_1141, lp_2729

Subsystem: Purine metabolism